Exchange and demand reactions in Haemophilus influenzae biotype aegyptius
Subsystem of 725.21 (emmamglass/PATHGENN), a genome-scale metabolic model of Haemophilus influenzae biotype aegyptius. It holds 50 reactions.

Boundary reactions, cytosol, leaves the system: Biomass.

Boundary reactions, extracellular, both ways: L-Glutamate; L-Proline; BIOT; Mg; Adenosine; Citrate; D-Fructose; Nicotinamide; Cl-; Citrulline; Deoxycytidine; L-Phenylalanine; Phosphate; L-Methionine; K+; L-Tryptophan; L-Leucine; Ca2+; Fe2+; PAN; Thiamin; Mn2+; L-Threonine; Na+; Tetrathionate; Pyridoxol; Folate; L-Histidine; Oxaloacetate; Co2+; L-Valine; Riboflavin; Guanosine; methymenaquinol 7; H+; H2O; Sulfite; L-Alanine; L-Arginine; L-Asparagine; L-Aspartate; L-Cysteine; L-Glutamine; Glycine; L-Isoleucine; L-Lysine; L-Serine; L-Tyrosine; D-Glucose.